One subsystem of MGYG000315127.gff (ParkinsonLab/ChickenGIT_modeling), a genome-scale metabolic model of an organism or community that the file does not name: 11 reactions and 2 genes.

1. Adenosine:phosphate alpha-D-ribosyltransferase, EC 2.4.2.1
   Phosphate + Adenosine <-> Adenine + Ribose 1-phosphate  (cytosol)
   Genes: MGYG000315127_54_3338_2640

2. Deoxyadenosine:orthophosphate ribosyltransferase, EC 2.4.2.1
   Phosphate + Deoxyadenosine <-> Adenine + deoxyribose-1-phosphate  (cytosol)
   Genes: MGYG000315127_54_3338_2640

3. Deoxyguanosine:orthophosphate ribosyltransferase, EC 2.4.2.2, 2.4.2.4
   Phosphate + Deoxyguanosine <-> Guanine + deoxyribose-1-phosphate  (cytosol)
   Genes: MGYG000315127_21_5260_4088 or MGYG000315127_54_3338_2640

4. guanosine:phosphate alpha-D-ribosyltransferase, EC 2.4.2.1
   Phosphate + Guanosine <-> Ribose 1-phosphate + Guanine  (cytosol)
   Genes: MGYG000315127_54_3338_2640

5. inosine:phosphate alpha-D-ribosyltransferase, EC 2.4.2.1
   Phosphate + Inosine <-> Ribose 1-phosphate + HYXN  (cytosol)
   Genes: MGYG000315127_54_3338_2640

6. Deoxyinosine:orthophosphate ribosyltransferase, EC 2.4.2.2, 2.4.2.4
   Phosphate + Deoxyinosine <-> HYXN + deoxyribose-1-phosphate  (cytosol)
   Genes: MGYG000315127_21_5260_4088 or MGYG000315127_54_3338_2640

7. deoxyuridine:orthophosphate 2-deoxy-D-ribosyltransferase, EC 2.4.2.2, 2.4.2.4
   Phosphate + Deoxyuridine <-> Uracil + deoxyribose-1-phosphate  (cytosol)
   Genes: MGYG000315127_21_5260_4088 or MGYG000315127_54_3338_2640

8. purine-nucleoside:phosphate ribosyltransferase, EC 2.4.2.1
   Phosphate + Nebularine <-> Ribose 1-phosphate + Purine  (cytosol)
   Genes: MGYG000315127_54_3338_2640

9. N-Ribosylnicotinamide:orthophosphate ribosyltransferase, EC 2.4.2.1
   Phosphate + N-Ribosylnicotinamide -> H+ + Ribose 1-phosphate + Nicotinamide  (cytosol)
   Genes: MGYG000315127_54_3338_2640

10. Nicotinate D-ribonucleoside:orthophosphate ribosyltransferase, EC 2.4.2.1
   Phosphate + Nicotinate D-ribonucleoside -> H+ + Ribose 1-phosphate + Niacin  (cytosol)
   Genes: MGYG000315127_54_3338_2640

11. Xanthosine:orthophosphate ribosyltransferase, EC 2.4.2.1
   Phosphate + Xanthosine -> Ribose 1-phosphate + XAN  (cytosol)
   Genes: MGYG000315127_54_3338_2640

Subsystem: salinosporamide A biosynthesis